One subsystem of GCA_003697165.2 (dienerlab/2026_strain_course), a genome-scale metabolic model of an organism or community that the file does not name: 3 reactions and 1 gene.

- H2O + DNTP <-> H+ + PNP + DETP in the cytosol. rxn03721 (EC 3.1.8.1), encoded by CP033092_2_4435.
- H2O + Paraoxon <-> H+ + PNP + Diethylphosphoric acid in the cytosol. rxn03837 (EC 3.1.8.1), encoded by CP033092_2_4435.
- H2O + Aryl dialkyl phosphate <-> H+ + Phenol + Dialkyl phosphate in the cytosol. rxn11584 (EC 3.1.8.1), encoded by CP033092_2_4435.

Subsystem: parathion degradation